# Tyrosine metabolism - Leptospira borgpetersenii JB197
KEGG pathway lbj00350
Organism: Leptospira borgpetersenii JB197 (Prokaryotes > Bacteria > Spirochaetota > Leptospira)
Derived from the reference map by orthology, which does not show that the pathway is active here.
Class: Metabolism > Amino acid metabolism

Reactions:
- L-Tyrosine <=> 3-(4-Hydroxyphenyl)pyruvate. L-Tyrosine + 2-Oxoglutarate <=> 3-(4-Hydroxyphenyl)pyruvate + L-Glutamate (R00734, EC 2.6.1.1, 2.6.1.9). Catalysed by aspartate aminotransferase: LBJ_1882; histidinol-phosphate aminotransferase: hisC (LBJ_2219).
- 3,4-Dihydroxyphenylethyleneglycol <=> 3,4-Dihydroxymandelaldehyde. 3,4-Dihydroxyphenylethyleneglycol + NAD+ <=> 3,4-Dihydroxymandelaldehyde + NADH + H+ (R04880, EC 1.1.1.1). Catalysed by alcohol dehydrogenase, propanol-preferring: LBJ_2359.
